Pyrimidine metabolism in an organism or community that the file does not name
Subsystem of NT5020 (franciscozorrilla/melanie_screen_GEMs), a genome-scale metabolic model of an organism or community that the file does not name. It holds 3 reactions and 3 genes.
The model file names no subsystems; reactions are grouped by the subsystem or pathway that their identifiers have in BiGG, VMH, KEGG or MetaCyc, so a group may be only a fragment of its pathway.

- DCMP + H+ + H2O <-> DUMP + Ammonium in the cytosol. DCMP deaminase (EC 3.5.4.12), encoded by NC_014370_1_651.
- Cytidine + ITP -> CMP + H+ + IDP in the cytosol. ITP:cytidine 5'-phosphotransferase (EC 2.7.1.48), encoded by NC_014371_1_742.
- ITP + Uridine -> H+ + IDP + UMP in the cytosol. Uridine kinase (ITP:Uridine) (EC 2.7.1.48), encoded by NC_014370_1_1362 or NC_014371_1_742.